Dorea_longicatena (ChildrenGutMicrobialGEMs): Phenylalanine, tyrosine and tryptophan biosynthesis
Organism: Dorea longicatena
12 reactions.

- H2O + Phosphoenolpyruvate + D-Erythrose4-phosphate => H+ + Phosphate + DAHP in the cyrosol. Phosphoenolpyruvate:D-erythrose-4-phosphate (EC 2.5.1.54), no gene assigned.
- DAHP => H+ + Phosphate + 5-Dehydroquinate in the cyrosol. 2-Dehydro-3-deoxy-D-arabino-heptonate 7-phosphate phosphate-lyase (EC 4.2.3.4), no gene assigned.
- 5-Dehydroquinate => H2O + 3-Dehydroshikimate in the cyrosol. 3-Dehydroquinate hydro-lyase (EC 4.2.1.10), no gene assigned.
- NADP + Shikimate <=> H+ + NADPH + 3-Dehydroshikimate in the cyrosol. Shikimate:NADP+ 5-oxidoreductase (EC 1.1.1.25), no gene assigned.
- Oxaloacetate + Pretyrosine <=> L-Aspartate + Prephenate in the cyrosol. L-Aspartate:2-oxoglutarate aminotransferase (EC 2.6.1.57), no gene assigned.
- H+ + Prephenate <=> CO2 + H2O + Phenylpyruvate in the cyrosol. Prephenate hydro-lyase (decarboxylating) (EC 4.2.1.51), no gene assigned.
- NADP + Prephenate => CO2 + NADPH + p-hydroxyphenylpyruvate in the cyrosol. Prephenate:NADP+ oxidoreductase(decarboxylating) (EC 1.3.1.13), no gene assigned.
- NAD + Prephenate => CO2 + NADH + p-hydroxyphenylpyruvate in the cyrosol. Prephenate:NAD+ oxidoreductase(decarboxylating) (EC 1.3.1.12), no gene assigned.
- Prephenate => Chorismate in the cyrosol. Chorismate pyruvatemutase (EC 5.4.99.5), encoded by unknown gene.
- ATP + Shikimate <=> ADP + 3-phosphoshikimate in the cyrosol. ATP:shikimate 3-phosphotransferase (EC 2.7.1.71), no gene assigned.
- Phosphoenolpyruvate + 3-phosphoshikimate <=> H+ + Phosphate + 5-O--1-Carboxyvinyl-3-phosphoshikimate in the cyrosol. Phosphoenolpyruvate:3-phosphoshikimate (EC 2.5.1.19), no gene assigned.
- 5-O--1-Carboxyvinyl-3-phosphoshikimate => H+ + Phosphate + Chorismate in the cyrosol. 5-O-(1-Carboxyvinyl)-3-phosphoshikimate phosphate-lyase (EC 4.2.3.5), no gene assigned.